Pathway: Biosynthesis of cofactors - Stutzerimonas decontaminans (part 2 of 2)
KEGG pathway pstu01240
Organism: Stutzerimonas decontaminans (Prokaryotes > Bacteria > other Gammaproteobacteria > Stutzerimonas)
The steps and any description are KEGG's general ones. This genome's genes are matched to them by orthology.

Pyrimidine ribonucleotide biosynthesis, UMP => UDP/UTP,CDP/CTP (module M00052, complete in this genome)
Step 1: UMP <=> UDP. ATP + UMP <=> ADP + UDP (R00158, EC 2.7.4.22). Catalysed by uridylate kinase: UIB01_14360.
Step 2: UDP <=> UTP. ATP + UDP <=> ADP + UTP (R00156, EC 2.7.4.6). Catalysed by nucleoside-diphosphate kinase: UIB01_05865.
Step 3: UTP => CTP. ATP + UTP + Ammonia <=> ADP + Orthophosphate + CTP (R00571, EC 6.3.4.2). Catalysed by CTP synthase: pyrG (UIB01_14280). Alternatively: ATP + UTP + L-Glutamine + H2O <=> ADP + Orthophosphate + CTP + L-Glutamate (R00573, EC 6.3.4.2). Catalysed by CTP synthase: pyrG.
Step 4: CTP <=> CDP. ATP + CDP <=> ADP + CTP (R00570, EC 2.7.4.6). Catalysed by nucleoside-diphosphate kinase: UIB01_05865.

NAD biosynthesis, aspartate => quinolinate => NAD (module M00115, complete in this genome)
Step 1: L-Aspartate => Iminoaspartate. L-Aspartate + Oxygen <=> Iminoaspartate + Hydrogen peroxide (R00481, EC 1.4.3.16). Catalysed by L-aspartate oxidase: UIB01_16040.
Step 2: Iminoaspartate => Quinolinate. Quinolinate + 2 H2O + Orthophosphate <=> Iminoaspartate + Glycerone phosphate (R04292, EC 2.5.1.72). Catalysed by quinolinate synthase: UIB01_06980.
Step 3: Quinolinate => Nicotinate D-ribonucleotide. Nicotinate D-ribonucleotide + Diphosphate + CO2 <=> Quinolinate + 5-Phospho-alpha-D-ribose 1-diphosphate (R03348, EC 2.4.2.19). Catalysed by nicotinate-nucleotide pyrophosphorylase (carboxylating): UIB01_03065.
Step 4: Nicotinate D-ribonucleotide => Deamino-NAD+. ATP + Nicotinate D-ribonucleotide <=> Diphosphate + Deamino-NAD+ (R03005, EC 2.7.7.18). Catalysed by nicotinate-nucleotide adenylyltransferase: UIB01_02300.
Step 5: Deamino-NAD+ => NAD+. ATP + Deamino-NAD+ + Ammonia <=> AMP + Diphosphate + NAD+ (R00189, EC 6.3.1.5). Catalysed by NAD+ synthase: nadE (UIB01_12870).

Pantothenate biosynthesis, valine/L-aspartate => pantothenate (module M00119, complete in this genome)
Step 1: L-Valine <=> 3-Methyl-2-oxobutanoic acid. L-Valine + 2-Oxoglutarate <=> 3-Methyl-2-oxobutanoic acid + L-Glutamate (R01214, EC 2.6.1.42). Catalysed by branched-chain amino acid aminotransferase: UIB01_02000.
Step 2: 3-Methyl-2-oxobutanoic acid => 2-Dehydropantoate. 5,10-Methylenetetrahydrofolate + 3-Methyl-2-oxobutanoic acid + H2O <=> Tetrahydrofolate + 2-Dehydropantoate (R01226, EC 2.1.2.11). Catalysed by 3-methyl-2-oxobutanoate hydroxymethyltransferase: panB (UIB01_17000).
Step 3: 2-Dehydropantoate => (R)-Pantoate. (R)-Pantoate + NADP+ <=> 2-Dehydropantoate + NADPH + H+ (R02472, EC 1.1.1.169). Catalysed by 2-dehydropantoate 2-reductase: UIB01_05305, UIB01_11845.
Step 4: New starting compound: L-Aspartate => beta-Alanine. L-Aspartate <=> beta-Alanine + CO2 (R00489, EC 4.1.1.11). Catalysed by aspartate 1-decarboxylase: UIB01_17010.
Step 5: (R)-Pantoate + beta-Alanine => Pantothenate. ATP + (R)-Pantoate + beta-Alanine <=> AMP + Diphosphate + Pantothenate (R02473, EC 6.3.2.1). Catalysed by pantoate--beta-alanine ligase: UIB01_17005.

Coenzyme A biosynthesis, pantothenate => CoA (module M00120, complete in this genome)
Step 1: Pantothenate => D-4'-Phosphopantothenate. ATP + Pantothenate <=> ADP + D-4'-Phosphopantothenate (R03018, EC 2.7.1.33). Catalysed by type III pantothenate kinase: UIB01_18340.
Step 2: D-4'-Phosphopantothenate => (R)-4'-Phosphopantothenoyl-L-cysteine. CTP + D-4'-Phosphopantothenate + L-Cysteine <=> CMP + Diphosphate + (R)-4'-Phosphopantothenoyl-L-cysteine (R04231, EC 6.3.2.5). Catalysed by phosphopantothenoylcysteine decarboxylase / phosphopantothenate---cysteine ligase: UIB01_19250.
Step 3: (R)-4'-Phosphopantothenoyl-L-cysteine => Pantetheine 4'-phosphate. (R)-4'-Phosphopantothenoyl-L-cysteine <=> Pantetheine 4'-phosphate + CO2 (R03269, EC 4.1.1.36). Catalysed by phosphopantothenoylcysteine decarboxylase / phosphopantothenate---cysteine ligase: UIB01_19250.
Step 4: Pantetheine 4'-phosphate => Dephospho-CoA. ATP + Pantetheine 4'-phosphate <=> Diphosphate + Dephospho-CoA (R03035, EC 2.7.7.3). Catalysed by pantetheine-phosphate adenylyltransferase: UIB01_01230.
Step 5: Dephospho-CoA => CoA. ATP + Dephospho-CoA <=> ADP + CoA (R00130, EC 2.7.1.24). Catalysed by dephospho-CoA kinase: UIB01_04755.

Molybdenum cofactor biosynthesis, GTP => molybdenum cofactor (module M00880, complete in this genome)
Step 1: GTP => (8S)-3',8-Cyclo-7,8-dihydroguanosine 5'-triphosphate. GTP + S-Adenosyl-L-methionine + Reduced acceptor <=> (8S)-3',8-Cyclo-7,8-dihydroguanosine 5'-triphosphate + 5'-Deoxyadenosine + L-Methionine + Acceptor (R09394, EC 4.1.99.22). Catalysed by GTP 3',8-cyclase: UIB01_03930, UIB01_12740.
Step 2: (8S)-3',8-Cyclo-7,8-dihydroguanosine 5'-triphosphate => Precursor Z. (8S)-3',8-Cyclo-7,8-dihydroguanosine 5'-triphosphate + H2O <=> Precursor Z + Diphosphate (R11372, EC 4.6.1.17). Catalysed by cyclic pyranopterin monophosphate synthase: moaC (UIB01_16305).
Step 3: Precursor Z => Molybdopterin. Precursor Z + 2 Thiocarboxy-[sulfur-carrier protein] <=> Molybdopterin + 2 Sulfur-carrier protein (R09395, EC 2.8.1.12). Catalysed by molybdopterin synthase catalytic subunit: UIB01_16295.
Step 4: Molybdopterin => Adenylated molybdopterin. ATP + Molybdopterin <=> Diphosphate + Adenylated molybdopterin (R09726, EC 2.7.7.75). Catalysed by molybdopterin adenylyltransferase: UIB01_03935.
Step 5: Adenylated molybdopterin => Molybdoenzyme molybdenum cofactor. Adenylated molybdopterin + Molybdate <=> Molybdoenzyme molybdenum cofactor + AMP + H2O (R09735, EC 2.10.1.1). Catalysed by molybdopterin molybdotransferase: UIB01_03940.

Adenine ribonucleotide biosynthesis, IMP => ADP,ATP (module M00049, complete in this genome)
Step 1: IMP => N6-(1,2-Dicarboxyethyl)-AMP. GTP + IMP + L-Aspartate <=> GDP + Orthophosphate + N6-(1,2-Dicarboxyethyl)-AMP (R01135, EC 6.3.4.4). Catalysed by adenylosuccinate synthase: UIB01_02910.
Step 2: N6-(1,2-Dicarboxyethyl)-AMP => AMP. N6-(1,2-Dicarboxyethyl)-AMP <=> Fumarate + AMP (R01083, EC 4.3.2.2). Catalysed by adenylosuccinate lyase: UIB01_10450.
Step 3: AMP => ADP. ATP + AMP <=> 2 ADP (R00127, EC 2.7.4.3). Catalysed by adenylate kinase: UIB01_07315.
Step 4: ADP => ATP. ATP + NDP <=> ADP + Nucleoside triphosphate (R00331, EC 2.7.4.6). Catalysed by nucleoside-diphosphate kinase: UIB01_05865.

Lipoic acid biosynthesis, plants and bacteria, octanoyl-ACP => dihydrolipoyl-E2/H (module M00881, complete in this genome)
Step 1: Octanoyl-[acp] => [Lipoyl-carrier protein E2]-N6-octanoyl-L-lysine. Octanoyl-[acp] + Lipoyl-carrier protein E2 <=> [Lipoyl-carrier protein E2]-N6-octanoyl-L-lysine + Acyl-carrier protein (R12427, EC 2.3.1.181). Catalysed by lipoyl(octanoyl) transferase: UIB01_02345.
Step 2: [Lipoyl-carrier protein E2]-N6-octanoyl-L-lysine => Enzyme N6-(dihydrolipoyl)lysine. [Lipoyl-carrier protein E2]-N6-octanoyl-L-lysine + [Fe-S] cluster scaffold protein carrying a [4Fe-4S]2+ cluster + 2 S-Adenosyl-L-methionine + 2 Reduced [2Fe-2S] ferredoxin + 8 H+ <=> Enzyme N6-(dihydrolipoyl)lysine + [Fe-S] cluster scaffold protein + 2 Hydrogen sulfide + 4 Fe2+ + 2 L-Methionine + 2 5'-Deoxyadenosine + 2 Oxidized [2Fe-2S] ferredoxin (R12423, EC 2.8.1.8). Catalysed by lipoyl synthase: UIB01_02350.
Step 3: From the substrate of step 1: Octanoyl-[acp] => [Glycine cleavage system H]-N6-octanoyl-L-lysine. Octanoyl-[acp] + Glycine cleavage system H <=> [Glycine cleavage system H]-N6-octanoyl-L-lysine + Acyl-carrier protein (R12428, EC 2.3.1.181). Catalysed by lipoyl(octanoyl) transferase: UIB01_02345.
Step 4: [Glycine cleavage system H]-N6-octanoyl-L-lysine => Dihydrolipoylprotein. [Glycine cleavage system H]-N6-octanoyl-L-lysine + [Fe-S] cluster scaffold protein carrying a [4Fe-4S]2+ cluster + 2 S-Adenosyl-L-methionine + 2 Reduced [2Fe-2S] ferredoxin + 8 H+ <=> Dihydrolipoylprotein + [Fe-S] cluster scaffold protein + 2 Hydrogen sulfide + 4 Fe2+ + 2 L-Methionine + 2 5'-Deoxyadenosine + 2 Oxidized [2Fe-2S] ferredoxin (R12424, EC 2.8.1.8). Catalysed by lipoyl synthase: UIB01_02350.

Glutathione biosynthesis, glutamate => glutathione (module M00118, complete in this genome)
Step 1: L-Glutamate => gamma-L-Glutamyl-L-cysteine. ATP + L-Glutamate + L-Cysteine <=> ADP + Orthophosphate + gamma-L-Glutamyl-L-cysteine (R00894, EC 6.3.2.2). Catalysed by glutamate---cysteine ligase: UIB01_20360.
Step 2: gamma-L-Glutamyl-L-cysteine => Glutathione. ATP + gamma-L-Glutamyl-L-cysteine + Glycine <=> ADP + Orthophosphate + Glutathione (R00497, EC 6.3.2.3). Catalysed by glutathione synthase: UIB01_01470.

Thiamine biosynthesis, prokaryotes, AIR (+ DXP/glycine) => TMP/TPP (module M00895, partly present)
Step 1: Sulfur-carrier protein => Adenylyl-[sulfur-carrier protein]. Reaction R07459. No gene is listed for this step.
Step 2: Adenylyl-[sulfur-carrier protein] => Thiocarboxy-[sulfur-carrier protein]. [Enzyme]-S-sulfanylcysteine + Adenylyl-[sulfur-carrier protein] + Reduced acceptor <=> AMP + Thiocarboxy-[sulfur-carrier protein] + [Enzyme]-cysteine + Acceptor (R07461, EC 2.8.1.4). Catalysed by tRNA uracil 4-sulfurtransferase: UIB01_19895.
Step 3: New starting compound: Glycine => Iminoglycine. Glycine + Oxygen <=> Iminoglycine + Hydrogen peroxide (R07463, EC 1.4.3.19). Catalysed by glycine oxidase: UIB01_04350.
Step 4: 1-Deoxy-D-xylulose 5-phosphate + Iminoglycine + Thiocarboxy-[sulfur-carrier protein] => 2-[(2R,5Z)-2-Carboxy-4-methylthiazol-5(2H)-ylidene]ethyl phosphate. 1-Deoxy-D-xylulose 5-phosphate + Iminoglycine + Thiocarboxy-[sulfur-carrier protein] <=> 2-[(2R,5Z)-2-Carboxy-4-methylthiazol-5(2H)-ylidene]ethyl phosphate + Sulfur-carrier protein + 2 H2O (R10247, EC 2.8.1.10). Catalysed by thiazole synthase: UIB01_01325.
Step 5: 2-[(2R,5Z)-2-Carboxy-4-methylthiazol-5(2H)-ylidene]ethyl phosphate => 2-(2-Carboxy-4-methylthiazol-5-yl)ethyl phosphate. Reaction R09977. No gene is listed for this step.
Step 6: New starting compound: Aminoimidazole ribotide => 4-Amino-2-methyl-5-(phosphooxymethyl)pyrimidine. Aminoimidazole ribotide + S-Adenosyl-L-methionine <=> 4-Amino-2-methyl-5-(phosphooxymethyl)pyrimidine + 5'-Deoxyadenosine + L-Methionine + Formate + CO (R03472, EC 4.1.99.17). Catalysed by phosphomethylpyrimidine synthase: UIB01_02135.
Step 7: 4-Amino-2-methyl-5-(phosphooxymethyl)pyrimidine => 4-Amino-5-hydroxymethyl-2-methylpyrimidine diphosphate. ATP + 4-Amino-2-methyl-5-(phosphooxymethyl)pyrimidine <=> ADP + 4-Amino-5-hydroxymethyl-2-methylpyrimidine diphosphate (R04509, EC 2.7.4.7). Catalysed by hydroxymethylpyrimidine/phosphomethylpyrimidine kinase: UIB01_02440.
Step 8: 4-Amino-5-hydroxymethyl-2-methylpyrimidine diphosphate + 2-(2-Carboxy-4-methylthiazol-5-yl)ethyl phosphate => Thiamin monophosphate. 4-Amino-5-hydroxymethyl-2-methylpyrimidine diphosphate + 2-(2-Carboxy-4-methylthiazol-5-yl)ethyl phosphate <=> Thiamin monophosphate + Diphosphate + CO2 (R10712, EC 2.5.1.3). Catalysed by thiamine-phosphate pyrophosphorylase: UIB01_02435.
Step 9: Thiamin monophosphate => Thiamin diphosphate. ATP + Thiamin monophosphate <=> ADP + Thiamin diphosphate (R00617, EC 2.7.4.16). Catalysed by thiamine-monophosphate kinase: UIB01_17950.

De novo pyrimidine biosynthesis, glutamine (+ PRPP) => UMP (module M00051, partly present)
Step 1: L-Glutamine => Carbamoyl phosphate. 2 ATP + L-Glutamine + HCO3- + H2O <=> 2 ADP + Orthophosphate + L-Glutamate + Carbamoyl phosphate (R00575, EC 6.3.5.5). Catalysed by carbamoyl-phosphate synthase large subunit: carB (UIB01_17135); carbamoyl-phosphate synthase small subunit: UIB01_17140.
Step 2: Carbamoyl phosphate => N-Carbamoyl-L-aspartate. Carbamoyl phosphate + L-Aspartate <=> Orthophosphate + N-Carbamoyl-L-aspartate (R01397, EC 2.1.3.2). Catalysed by aspartate carbamoyltransferase catalytic subunit: pyrB (UIB01_01445).
Step 3: N-Carbamoyl-L-aspartate => (S)-Dihydroorotate. (S)-Dihydroorotate + H2O <=> N-Carbamoyl-L-aspartate (R01993, EC 3.5.2.3). Catalysed by dihydroorotase: UIB01_01440, UIB01_16145.
Step 4: (S)-Dihydroorotate => Orotate. (S)-Dihydroorotate + Quinone <=> Orotate + Hydroquinone (R01868, EC 1.3.5.2). Catalysed by dihydroorotate dehydrogenase: UIB01_09275, UIB01_11615.
Step 5: Orotate + 5-Phospho-alpha-D-ribose 1-diphosphate => Orotidine 5'-phosphate. Orotidine 5'-phosphate + Diphosphate <=> Orotate + 5-Phospho-alpha-D-ribose 1-diphosphate (R01870, EC 2.4.2.10). Catalysed by orotate phosphoribosyltransferase: pyrE (UIB01_19280).
Step 6: Orotidine 5'-phosphate => UMP. Orotidine 5'-phosphate <=> UMP + CO2 (R00965, EC 4.1.1.23). Catalysed by orotidine-5'-phosphate decarboxylase: UIB01_08060.

Biotin biosynthesis, pimeloyl-ACP/CoA => biotin (module M00123, partly present)
Step 1: Pimeloyl-[acyl-carrier protein] => 8-Amino-7-oxononanoate. Pimeloyl-[acyl-carrier protein] + L-Alanine <=> 8-Amino-7-oxononanoate + Acyl-carrier protein + CO2 (R10124, EC 2.3.1.47). Catalysed by 8-amino-7-oxononanoate synthase: UIB01_01930.
Step 2: New starting compound: Pimeloyl-CoA => 8-Amino-7-oxononanoate. Pimeloyl-CoA + L-Alanine <=> 8-Amino-7-oxononanoate + CoA + CO2 (R03210, EC 2.3.1.47). Catalysed by 8-amino-7-oxononanoate synthase: UIB01_01930.
Step 3: 8-Amino-7-oxononanoate => 7,8-Diaminononanoate. S-Adenosyl-L-methionine + 8-Amino-7-oxononanoate <=> S-Adenosyl-4-methylthio-2-oxobutanoate + 7,8-Diaminononanoate (R03231, EC 2.6.1.62). Catalysed by adenosylmethionine---8-amino-7-oxononanoate aminotransferase: UIB01_01520.
Step 4: 7,8-Diaminononanoate => Dethiobiotin. Reaction R03182. No gene is listed for this step.
Step 5: Dethiobiotin => Biotin. Dethiobiotin + Sulfur donor + 2 S-Adenosyl-L-methionine + 2 e- + 2 H+ <=> Biotin + 2 L-Methionine + 2 5'-Deoxyadenosine (R01078, EC 2.8.1.6). Catalysed by biotin synthase: UIB01_01925.

C1-unit interconversion, prokaryotes (module M00140, partly present)
Step 1: Tetrahydrofolate => 5,10-Methylenetetrahydrofolate. 5,10-Methylenetetrahydrofolate + Glycine + H2O <=> Tetrahydrofolate + L-Serine (R00945, EC 2.1.2.1). Catalysed by glycine hydroxymethyltransferase: glyA (UIB01_04175).
Step 2: 5,10-Methylenetetrahydrofolate <=> 5,10-Methenyltetrahydrofolate. 5,10-Methylenetetrahydrofolate + NADP+ <=> 5,10-Methenyltetrahydrofolate + NADPH (R01220, EC 1.5.1.5). Catalysed by methylenetetrahydrofolate dehydrogenase (NADP+) / methenyltetrahydrofolate cyclohydrolase: UIB01_11700.
Step 3: 5,10-Methenyltetrahydrofolate <=> 10-Formyltetrahydrofolate. 5,10-Methenyltetrahydrofolate + H2O <=> 10-Formyltetrahydrofolate + H+ (R01655, EC 3.5.4.9). Catalysed by methylenetetrahydrofolate dehydrogenase (NADP+) / methenyltetrahydrofolate cyclohydrolase: UIB01_11700.
Step 4: 10-Formyltetrahydrofolate => Tetrahydrofolate. Reaction R00943. No gene is listed for this step.

Further reactions
- Cobyrinate => Cob(II)yrinate a,c diamide. Cobyrinate + 2 L-Glutamine + 2 ATP + 2 H2O <=> Cob(II)yrinate a,c diamide + 2 L-Glutamate + 2 ADP + 2 Orthophosphate (R05815, EC 6.3.5.11). Catalysed by cobyrinic acid a,c-diamide synthase: UIB01_15330.
- 1,4-Dihydroxy-2-naphthoyl-CoA => 1,4-Dihydroxy-2-naphthoate. 1,4-Dihydroxy-2-naphthoyl-CoA + H2O <=> 1,4-Dihydroxy-2-naphthoate + CoA (R07262, EC 3.1.2.28). Catalysed by 1,4-dihydroxy-2-naphthoyl-CoA hydrolase: UIB01_12530.
- Hydrogenobyrinate => Hydrogenobyrinate a,c diamide. Hydrogenobyrinate + 2 L-Glutamine + 2 ATP + 2 H2O <=> Hydrogenobyrinate a,c diamide + 2 Orthophosphate + 2 L-Glutamate + 2 ADP (R05224, EC 6.3.5.9). Catalysed by cobyrinic acid a,c-diamide synthase: UIB01_15330.
- Hydrogenobyrinate a,c diamide => Cob(II)yrinate a,c diamide. Hydrogenobyrinate a,c diamide + Cobalt ion + ATP + H2O <=> Cob(II)yrinate a,c diamide + Orthophosphate + ADP + H+ (R05227, EC 6.6.1.2). Catalysed by cobaltochelatase CobN: UIB01_09515.
- 1,4-Dihydroxy-2-naphthoate + all-trans-Polyprenyl diphosphate => Demethylmenaquinol. all-trans-Polyprenyl diphosphate + 1,4-Dihydroxy-2-naphthoate <=> Demethylmenaquinol + Diphosphate + CO2 (R10757, EC 2.5.1.74). Catalysed by 1,4-dihydroxy-2-naphthoate polyprenyltransferase: UIB01_05685.
- Demethylmenaquinol => Menaquinol. Demethylmenaquinol + S-Adenosyl-L-methionine <=> Menaquinol + S-Adenosyl-L-homocysteine (R09736, EC 2.1.1.163). Catalysed by demethylmenaquinone methyltransferase / 2-methoxy-6-polyprenyl-1,4-benzoquinol methylase: ubiE.
- Coproporphyrin III => Fe-coproporphyrin III. Fe-coproporphyrin III + 2 H+ <=> Coproporphyrin III + Fe2+ (R11329, EC 4.99.1.9). Catalysed by protoporphyrin/coproporphyrin ferrochelatase: UIB01_12160.
- Glycine => 5-Aminolevulinate. Succinyl-CoA + Glycine <=> 5-Aminolevulinate + CoA + CO2 (R00830, EC 2.3.1.37). Catalysed by 5-aminolevulinate synthase: UIB01_09575.
- D-Glucose 1-phosphate => UDP-glucose. UTP + D-Glucose 1-phosphate <=> Diphosphate + UDP-glucose (R00289, EC 2.7.7.9). Catalysed by UTP--glucose-1-phosphate uridylyltransferase: UIB01_11410.
- UDP-glucose => UDP-glucuronate. UDP-glucose + H2O + 2 NAD+ <=> UDP-glucuronate + 2 NADH + 2 H+ (R00286, EC 1.1.1.22). Catalysed by UDPglucose 6-dehydrogenase: UIB01_20245.
- Siroheme => 12,18-Didecarboxysiroheme. Siroheme <=> 12,18-Didecarboxysiroheme + 2 CO2 (R12000, EC 4.1.1.111). Catalysed by siroheme decarboxylase: UIB01_03625, UIB01_03630, UIB01_03635, UIB01_03640.
- Chorismate => 4-Amino-4-deoxychorismate. Chorismate + L-Glutamine <=> 4-Amino-4-deoxychorismate + L-Glutamate (R01716, EC 2.6.1.85). Catalysed by para-aminobenzoate synthetase component I: pabB (UIB01_11825).
- 4-Amino-4-deoxychorismate => 4-Aminobenzoate. 4-Amino-4-deoxychorismate <=> 4-Aminobenzoate + Pyruvate (R05553, EC 4.1.3.38). Catalysed by 4-amino-4-deoxychorismate lyase: UIB01_07945.
- Phylloquinone => Phylloquinol. Phylloquinone + NADH + H+ <=> Phylloquinol + NAD+ (R03816, EC 1.6.5.2). Catalysed by NAD(P)H dehydrogenase (quinone): UIB01_13885; NAD(P)H dehydrogenase (quinone): UIB01_06830, UIB01_07430, UIB01_13020.
- Heme => Heme O. Heme + H2O + trans,trans-Farnesyl diphosphate <=> Heme O + Diphosphate (R07411, EC 2.5.1.141). Catalysed by heme o synthase: UIB01_22025.
- Heme O => Heme A. Heme O + H2O + 2 Acceptor <=> Heme A + 2 Reduced acceptor (R07412, EC 1.17.99.9). Catalysed by heme a synthase: UIB01_22020.
- GTP => 7,8-Dihydroneopterin 3'-triphosphate. GTP + H2O <=> 7,8-Dihydroneopterin 3'-triphosphate + Formate (R00424, EC 3.5.4.16). Catalysed by GTP cyclohydrolase IA: UIB01_10315, UIB01_12125.
- 4-Methyl-5-(2-phosphooxyethyl)thiazole + 4-Amino-5-hydroxymethyl-2-methylpyrimidine diphosphate => Thiamin monophosphate. 4-Amino-5-hydroxymethyl-2-methylpyrimidine diphosphate + 4-Methyl-5-(2-phosphooxyethyl)thiazole <=> Diphosphate + Thiamin monophosphate (R03223, EC 2.5.1.3). Catalysed by thiamine-phosphate pyrophosphorylase: UIB01_02435.
- Menaquinone => Menaquinol. Menaquinone + H+ + NADH <=> Menaquinol + NAD+ (R02964, EC 1.6.5.2). Catalysed by NAD(P)H dehydrogenase (quinone): UIB01_13885; NAD(P)H dehydrogenase (quinone): UIB01_06830, UIB01_07430, UIB01_13020.
- NAD+ => NADP+. ATP + NAD+ <=> ADP + NADP+ (R00104, EC 2.7.1.23). Catalysed by NAD+ kinase: ppnK (UIB01_09135).
- Dihydrofolate <=> Folate. Dihydrofolate + NAD+ <=> Folate + NADH + H+ (R02235, EC 1.5.1.3). Catalysed by dihydrofolate reductase: UIB01_01155.
- Folate => Tetrahydrofolate. Tetrahydrofolate + 2 NAD+ <=> Folate + 2 NADH + 2 H+ (R00937, EC 1.5.1.3). Catalysed by dihydrofolate reductase: UIB01_01155.
- Tetrahydrofolate <=> THF-L-glutamate. ATP + Tetrahydrofolate + L-Glutamate <=> ADP + Orthophosphate + THF-L-glutamate (R00942, EC 6.3.2.17). Catalysed by dihydrofolate synthase / folylpolyglutamate synthase: UIB01_13115.
- Folate => Tetrahydrofolate. Tetrahydrofolate + 2 NADP+ <=> Folate + 2 NADPH + 2 H+ (R00940, EC 1.5.1.3). Catalysed by dihydrofolate reductase: UIB01_01155.
- Dihydrofolate <=> Folate. Dihydrofolate + NADP+ <=> Folate + NADPH + H+ (R02236, EC 1.5.1.3). Catalysed by dihydrofolate reductase: UIB01_01155.
- UDP-glucuronate <=> UDP-D-galacturonate (R01385, EC 5.1.3.6). Catalysed by UDP-glucuronate 4-epimerase: UIB01_20250.
- 4-Amino-5-hydroxymethyl-2-methylpyrimidine => 4-Amino-2-methyl-5-(phosphooxymethyl)pyrimidine. ATP + 4-Amino-5-hydroxymethyl-2-methylpyrimidine <=> ADP + 4-Amino-2-methyl-5-(phosphooxymethyl)pyrimidine (R03471, EC 2.7.1.49). Catalysed by hydroxymethylpyrimidine/phosphomethylpyrimidine kinase: UIB01_02440.
- Enzyme N6-(dihydrolipoyl)lysine <=> Enzyme N6-(lipoyl)lysine. Enzyme N6-(dihydrolipoyl)lysine + NAD+ <=> Enzyme N6-(lipoyl)lysine + NADH + H+ (R07618, EC 1.8.1.4). Catalysed by dihydrolipoyl dehydrogenase: UIB01_12650.
- L-Methionine => S-Adenosyl-L-methionine. Orthophosphate + Diphosphate + S-Adenosyl-L-methionine <=> ATP + L-Methionine + H2O (R00177, EC 2.5.1.6). Catalysed by S-adenosylmethionine synthetase: UIB01_01610.
- Nicotinate => Nicotinate D-ribonucleotide. Nicotinate D-ribonucleotide + Diphosphate + ADP + Orthophosphate <=> Nicotinate + 5-Phospho-alpha-D-ribose 1-diphosphate + ATP + H2O + H+ (R01724, EC 6.3.4.21). Catalysed by nicotinate phosphoribosyltransferase: UIB01_05460.
- Cob(I)alamin => Cobamide coenzyme. ATP + Cob(I)alamin <=> Triphosphate + Cobamide coenzyme (R01492, EC 2.5.1.17). Catalysed by cob(I)alamin adenosyltransferase: UIB01_05295; cob(I)alamin adenosyltransferase: UIB01_15335.
- 3-(4-Hydroxyphenyl)pyruvate => Homogentisate. 3-(4-Hydroxyphenyl)pyruvate + Oxygen <=> Homogentisate + CO2 (R02521, EC 1.13.11.27). Catalysed by 4-hydroxyphenylpyruvate dioxygenase: UIB01_03760.
- L-Cysteine => [Enzyme]-S-sulfanylcysteine. [Enzyme]-cysteine + L-Cysteine <=> [Enzyme]-S-sulfanylcysteine + L-Alanine (R07460, EC 2.8.1.7). Catalysed by cysteine desulfurase: UIB01_05830.
- Reduced FMN => Dimethylbenzimidazole. Reduced FMN + Oxygen <=> Dimethylbenzimidazole + D-Erythrose 4-phosphate + H2O (R09083, EC 1.13.11.79). Catalysed by 5,6-dimethylbenzimidazole synthase: UIB01_15325.
- 7,8-Dihydrobiopterin => Tetrahydrobiopterin. Tetrahydrobiopterin + NADP+ <=> 7,8-Dihydrobiopterin + NADPH + H+ (R11765, EC 1.5.1.3). Catalysed by dihydrofolate reductase: UIB01_01155.
- THF-polyglutamate <=> THF-polyglutamate. ATP + THF-polyglutamate(n) + L-Glutamate <=> ADP + Orthophosphate + THF-polyglutamate(n+1) (R04241, EC 6.3.2.17). Catalysed by dihydrofolate synthase / folylpolyglutamate synthase: UIB01_13115.

Other genes on the map
- UIB01_03700: lipid carrier protein [K24843]

Modules complete in this genome
- Riboflavin biosynthesis, plants and bacteria, GTP => riboflavin/FMN/FAD (M00125)
- Tetrahydrofolate biosynthesis, GTP => THF (M00126)
- Adenine ribonucleotide biosynthesis, IMP => ADP,ATP (M00049)
- Pyrimidine ribonucleotide biosynthesis, UMP => UDP/UTP,CDP/CTP (M00052)
- NAD biosynthesis, aspartate => quinolinate => NAD (M00115)
- Ubiquinone biosynthesis, prokaryotes, chorismate (+ polyprenyl-PP) => ubiquinol (M00117)
- Glutathione biosynthesis, glutamate => glutathione (M00118)
- Pantothenate biosynthesis, valine/L-aspartate => pantothenate (M00119)
- Coenzyme A biosynthesis, pantothenate => CoA (M00120)
- Heme biosynthesis, plants and bacteria, glutamate => heme (M00121)
- Cobalamin biosynthesis, cobyrinate a,c-diamide => cobalamin (M00122)
- Pyridoxal phosphate biosynthesis, erythrose-4P => pyridoxal-P (M00124)
- Pimeloyl-ACP biosynthesis, BioC-BioH pathway, malonyl-ACP => pimeloyl-ACP (M00572)
- Siroheme biosynthesis, glutamyl-tRNA => siroheme (M00846)
- Lipoic acid biosynthesis, plants and bacteria, octanoyl-ACP => dihydrolipoyl-E2/H (M00881)
- Molybdenum cofactor biosynthesis, GTP => molybdenum cofactor (M00880)
- Ubiquinone biosynthesis, O2-independent, prokaryotes, chorismate (+ polyprenyl-PP) => ubiquinol (M00989)
